Quek2008 - Genome-scale metabolic network of Mus musculus (ankueken/concordant_complexes): Riboflavin metabolism
Organism: an organism or community that the file does not name
7 reactions.
The model file names no subsystems; reactions are grouped by the subsystem or pathway that their identifiers have in BiGG, VMH, KEGG or MetaCyc, so a group may be only a fragment of its pathway.

- H2O -> AMP + FMN in the cytosol. FAD nucleotidohydrolase, no gene assigned.
- ATP + FMN -> Pyrophosphate in the cytosol. ATP:FMN adenylyltransferase, no gene assigned.
- H2O + FMN -> Riboflavin in the cytosol. Riboflavin-5-phosphate phosphohydrolase (acid optimum), no gene assigned.
- ATP + Riboflavin -> ADP + FMN in the cytosol. ATP:riboflavin 5'-phosphotransferase, no gene assigned.
- Oxygen + 2 p-Benzenediol -> 2 H2O + 2 p-Benzoquinone in the cytosol. Hydroquinone:oxygen oxidoreductase, no gene assigned.
- H2O_mt [cytosol] + 5-Amino-6-(5'-phosphoribitylamino)uracil_mt [mitochondria] -> Orthophosphate_mt [mitochondria] + 4-(1-D-Ribitylamino)-5-amino-2,6-dihydroxypyrimidine_mt [mitochondria]. pyrimidine phosphatase, no gene assigned.
- H2O + 5-Amino-6-(5'-phosphoribitylamino)uracil -> 4-(1-D-Ribitylamino)-5-amino-2,6-dihydroxypyrimidine in the cytosol. pyrimidine phosphatase, no gene assigned.